One subsystem of SRR9220598.asm1 (Gibbons-Lab/2021_microbiome_course_data), a genome-scale metabolic model of an organism or community that the file does not name: 4 reactions and 1 gene.
The model file names no subsystems; reactions are grouped by the subsystem or pathway that their identifiers have in BiGG, VMH, KEGG or MetaCyc, so a group may be only a fragment of its pathway.

- Acetamide [extracellular space] → Acetamide [cytosol]. Acetamide transport, extracellular, no gene assigned. MetaNetX MNXR95496.
- Biotin [cytosol] ⇌ Biotin [extracellular space]. Release of biotin across the basolatral membrane, no gene assigned. Rhea 28458, 28459; MetaNetX MNXR96333.
- Isobutanol [cytosol] → Isobutanol [extracellular space]. IBTOLt, no gene assigned.
- Phosphate [cytosol] → Phosphate [extracellular space]. Inorganic phosphate exchange, diffusion, encoded by k141_35_3. Rhea 32823, 32824; MetaNetX MNXR102871.

Subsystem: Transport of unknown mechanism